EMBL GEMs Klebsiella oxytoca CAV1374: Glutamate metabolism
Organism: Klebsiella oxytoca CAV1374
6 reactions and 11 genes.
The model file names no subsystems; reactions are grouped by the subsystem or pathway that their identifiers have in BiGG, VMH, KEGG or MetaCyc, so a group may be only a fragment of its pathway.

reaction | equation | compartment | EC | gene rule | PMID
GLUNpp: Glutaminase | L-Glutamine + H2O -> L-Glutamate + Ammonium | periplasm | 6.3.5.5 | WP_047724080.1 | -
GLNS: Glutamine synthetase | ATP + L-Glutamate + Ammonium -> ADP + L-Glutamine + H+ + Phosphate | cytosol | 6.3.1.2 | WP_004127100.1 or WP_004849770.1 | -
GLUN: Glutaminase | L-Glutamine + H2O -> L-Glutamate + Ammonium | cytosol | 6.3.5.5 | WP_014228450.1 or WP_014229486.1 or WP_047723577.1 | -
GLUDxi: Glutamate dehydrogenase  NAD | L-Glutamate + H2O + NAD+ -> 2-Oxoglutarate + H+ + NADH + Ammonium | cytosol | 1.4.1.4 | WP_004850048.1 or WP_014229200.1 | -
GLUDy: Glutamate dehydrogenase (NADP) | L-Glutamate + H2O + NADP+ <-> 2-Oxoglutarate + H+ + NADPH + Ammonium | cytosol | 1.4.1.4 | WP_004850048.1 or WP_014229200.1 | -
GLUSy: Glutamate synthase (NADPH) | 2-Oxoglutarate + L-Glutamine + H+ + NADPH -> 2 L-Glutamate + NADP+ | cytosol | 1.4.1.13 | (WP_004854608.1 and WP_025108152.1) or (WP_025106618.1 and WP_025108152.1) | -

Genes: WP_004127100.1, WP_004849770.1, WP_004850048.1, WP_014229200.1, WP_014228450.1, WP_014229486.1, WP_047723577.1, WP_047724080.1, WP_004854608.1, WP_025108152.1, WP_025106618.1